# Metabolic pathways - Panthera tigris altaica (Amur tiger) (part 6 of 14)
KEGG pathway ptg01100
Organism: Panthera tigris altaica (Amur tiger) (Eukaryotes > Animals > Mammals > Carnivora)
Derived from the reference map by orthology, which does not show that the pathway is active here.

[Bile acid biosynthesis, cholesterol => cholate/chenodeoxycholate (module M00104, partly present)]
22. (25R)-3alpha,7alpha-Dihydroxy-5beta-cholestanoyl-CoA <=> (25S)-3alpha,7alpha-Dihydroxy-5beta-cholestanoyl-CoA (R08739, EC 5.1.99.4). Catalysed by alpha-methylacyl-CoA racemase: AMACR.
23. (25S)-3alpha,7alpha-Dihydroxy-5beta-cholestanoyl-CoA <=> (24E)-3alpha,7alpha-Dihydroxy-5beta-cholest-24-enoyl-CoA. Reaction R08740 (ACOX2), as in step 5 of module M00862.
24. (24E)-3alpha,7alpha-Dihydroxy-5beta-cholest-24-enoyl-CoA <=> (24R,25R)-3alpha,7alpha,24-Trihydroxy-5beta-cholestanoyl-CoA. Reaction R04809 (HSD17B4), as in step 6 of module M00862.
25. (24R,25R)-3alpha,7alpha,24-Trihydroxy-5beta-cholestanoyl-CoA <=> 3alpha,7alpha-Dihydroxy-5beta-24-oxocholestanoyl-CoA. Reaction R04810 (HSD17B4), as in step 7 of module M00862.
26. 3alpha,7alpha-Dihydroxy-5beta-24-oxocholestanoyl-CoA <=> Chenodeoxycholoyl-CoA. Reaction R04811 (SCP2), as in step 8 of module M00862.
27. Chenodeoxycholoyl-CoA <=> Chenodeoxycholate. Chenodeoxycholate + CoA <=> Chenodeoxycholoyl-CoA + H2O (R03974, EC 3.1.2.27). Catalysed by bile acid-CoA:amino acid N-acyltransferase: BAAT, 102969870; acyl-CoA thioesterase 8: ACOT8.

[N-glycan precursor biosynthesis (module M00055, partly present)]
1. Dolichyl phosphate <=> N-Acetyl-D-glucosaminyldiphosphodolichol. UDP-N-acetyl-alpha-D-glucosamine + Dolichyl phosphate <=> UMP + N-Acetyl-D-glucosaminyldiphosphodolichol (R05969, EC 2.7.8.15). Catalysed by UDP-N-acetylglucosamine--dolichyl-phosphate N-acetylglucosaminephosphotransferase: DPAGT1 (102955159).
2. N-Acetyl-D-glucosaminyldiphosphodolichol <=> N,N'-Chitobiosyldiphosphodolichol. UDP-N-acetyl-D-glucosamine + N-Acetyl-D-glucosaminyldiphosphodolichol <=> UDP + N,N'-Chitobiosyldiphosphodolichol (R05970, EC 2.4.1.141). Catalysed by beta-1,4-N-acetylglucosaminyltransferase: ALG13 (102961075); beta-1,4-N-acetylglucosaminyltransferase: ALG14 (102959335).
3. N,N'-Chitobiosyldiphosphodolichol <=> (GlcNAc)2 (Man)1 (PP-Dol)1. GDP-D-mannose + N,N'-Chitobiosyldiphosphodolichol <=> GDP + G00003 (R05972, EC 2.4.1.142). Catalysed by beta-1,4-mannosyltransferase: ALG1 (102966396).
4. (GlcNAc)2 (Man)1 (PP-Dol)1 <=> (GlcNAc)2 (Man)2 (PP-Dol)1. GDP-D-mannose + G00003 <=> GDP + G00004 (R05973, EC 2.4.1.132). Catalysed by alpha-1,3/alpha-1,6-mannosyltransferase: ALG2 (102963679).
5. (GlcNAc)2 (Man)2 (PP-Dol)1 <=> (GlcNAc)2 (Man)3 (PP-Dol)1. GDP-D-mannose + G00004 <=> GDP + G00005 (R06238, EC 2.4.1.257). Catalysed by alpha-1,3/alpha-1,6-mannosyltransferase: ALG2.
6. (GlcNAc)2 (Man)3 (PP-Dol)1 <=> (GlcNAc)2 (Man)4 (PP-Dol)1. G00005 + GDP-D-mannose <=> G10526 + GDP (R06127, EC 2.4.1.131). Catalysed by alpha-1,2-mannosyltransferase: ALG11 (102956830).
7. (GlcNAc)2 (Man)4 (PP-Dol)1 <=> (GlcNAc)2 (Man)5 (PP-Dol)1. G10526 + GDP-D-mannose <=> G00006 + GDP (R06128, EC 2.4.1.131). Catalysed by alpha-1,2-mannosyltransferase: ALG11.
8. (GlcNAc)2 (Man)5 (PP-Dol)1 <=> (GlcNAc)2 (Man)6 (PP-Dol)1. Dolichyl phosphate D-mannose + G00006 <=> Dolichyl phosphate + G10595 (R06258, EC 2.4.1.258). Catalysed by alpha-1,3-mannosyltransferase: ALG3 (102971503).
9. (GlcNAc)2 (Man)6 (PP-Dol)1 <=> (GlcNAc)2 (Man)7 (PP-Dol)1. Reaction R06259. No gene is listed for this step.
10. (GlcNAc)2 (Man)7 (PP-Dol)1 <=> (GlcNAc)2 (Man)8 (PP-Dol)1. Reaction R06260. No gene is listed for this step.
11. (GlcNAc)2 (Man)8 (PP-Dol)1 <=> (GlcNAc)2 (Man)9 (PP-Dol)1. Reaction R06261. No gene is listed for this step.
12. From the substrate of step 1: Dolichyl phosphate <=> Dolichyl beta-D-glucosyl phosphate. UDP-glucose + Dolichyl phosphate <=> UDP + Dolichyl beta-D-glucosyl phosphate (R01005, EC 2.4.1.117). Catalysed by dolichyl-phosphate beta-glucosyltransferase: ALG5 (102967667).
13. Dolichyl beta-D-glucosyl phosphate + (GlcNAc)2 (Man)9 (PP-Dol)1 <=> (Glc)1 (GlcNAc)2 (Man)9 (PP-Dol)1. Dolichyl D-glucosyl phosphate + G00007 <=> Dolichyl phosphate + G10598 (R06262, EC 2.4.1.267). Catalysed by alpha-1,3-glucosyltransferase: ALG6 (102962752).
14. (Glc)1 (GlcNAc)2 (Man)9 (PP-Dol)1 <=> (Glc)2 (GlcNAc)2 (Man)9 (PP-Dol)1. Dolichyl D-glucosyl phosphate + G10598 <=> Dolichyl phosphate + G10599 (R06263, EC 2.4.1.265). Catalysed by alpha-1,3-glucosyltransferase: ALG8 (102966535).
15. (Glc)2 (GlcNAc)2 (Man)9 (PP-Dol)1 <=> (Glc)3 (GlcNAc)2 (Man)9 (PP-Dol)1. Dolichyl D-glucosyl phosphate + G10599 <=> Dolichyl phosphate + G00008 (R06264, EC 2.4.1.256). Catalysed by alpha-1,2-glucosyltransferase: ALG10 (102958960).

[Pentose phosphate pathway (Pentose phosphate cycle) (module M00004, partly present)]
1. beta-D-Glucose 6-phosphate <=> D-Glucono-1,5-lactone 6-phosphate. Reaction R02736 (G6PD, H6PD), as in step 1 of module M00006. Alternatively: Reaction R10907 (G6PD), as in step 1 of module M00006.
2. D-Glucono-1,5-lactone 6-phosphate <=> 6-Phospho-D-gluconate. Reaction R02035 (H6PD), as in step 2 of module M00006.
3. 6-Phospho-D-gluconate <=> D-Ribulose 5-phosphate. Reaction R01528 (PGD), as in step 3 of module M00006. Alternatively: Reaction R10221 (PGD), as in step 3 of module M00006.
4. D-Ribulose 5-phosphate <=> D-Xylulose 5-phosphate (R01529, EC 5.1.3.1). Catalysed by ribulose-phosphate 3-epimerase: RPE (102964827).
5. From the product of step 3: D-Ribulose 5-phosphate <=> D-Ribose 5-phosphate. D-Ribose 5-phosphate <=> D-Ribulose 5-phosphate (R01056, EC 5.3.1.6). Catalysed by ribose 5-phosphate isomerase A: RPIA (102964433).
6. D-Ribose 5-phosphate + D-Xylulose 5-phosphate <=> Sedoheptulose 7-phosphate + D-Glyceraldehyde 3-phosphate. Sedoheptulose 7-phosphate + D-Glyceraldehyde 3-phosphate <=> D-Ribose 5-phosphate + D-Xylulose 5-phosphate (R01641, EC 2.2.1.1). Catalysed by transketolase: TKTL2 (102953596), TKT (102959573), TKTL1 (102968622).
7. Sedoheptulose 7-phosphate + D-Glyceraldehyde 3-phosphate <=> D-Erythrose 4-phosphate + D-Fructose 6-phosphate. Reaction R08575. No gene is listed for this step.
8. D-Erythrose 4-phosphate + D-Xylulose 5-phosphate <=> D-Fructose 6-phosphate + D-Glyceraldehyde 3-phosphate. D-Fructose 6-phosphate + D-Glyceraldehyde 3-phosphate <=> D-Erythrose 4-phosphate + D-Xylulose 5-phosphate (R01067, EC 2.2.1.1). Catalysed by transketolase: TKTL2, TKT, TKTL1.
9. D-Fructose 6-phosphate <=> alpha-D-Glucose 6-phosphate. Reaction R13199 (GPI), as in step 2 of module M00001.
10. alpha-D-Glucose 6-phosphate <=> beta-D-Glucose 6-phosphate (R02739, EC 5.3.1.9). Catalysed by glucose-6-phosphate isomerase: GPI.

[O-glycan biosynthesis, mannose type (core M3) (module M00872, partly present)]
1. Dolichyl phosphate D-mannose + [Protein]-L-serine <=> (Man)1 (Ser/Thr)1. Dolichyl phosphate D-mannose + [Protein]-L-serine <=> Dolichyl phosphate + G13027 (R07620, EC 2.4.1.109). Catalysed by dolichyl-phosphate-mannose-protein mannosyltransferase: POMT1 (102962030), POMT2 (102968434).
2. (Man)1 (Ser/Thr)1 <=> (GlcNAc)1 (Man)1 (Ser/Thr)1. UDP-N-acetyl-D-glucosamine + G13027 <=> UDP + G13087 (R11407, EC 2.4.1.312). Catalysed by protein O-mannose beta-1,4-N-acetylglucosaminyltransferase: POMGNT2 (102955067).
3. (GlcNAc)1 (Man)1 (Ser/Thr)1 <=> O-mannose core M3. G13087 + UDP-N-acetyl-D-galactosamine <=> O-mannose core M3 + UDP (R12292, EC 2.4.1.313). Catalysed by beta-1,3-N-acetylgalactosaminyltransferase 2: B3GALNT2 (102961022).
4. O-mannose core M3 <=> Phospho-core M3. O-mannose core M3 + ATP <=> Phospho-core M3 + ADP (R12293, EC 2.7.1.183). Catalysed by glycoprotein-mannosyl O6-kinase: POMK (102958518).
5. New starting compound: CTP + D-Ribitol 5-phosphate <=> CDP-ribitol. CTP + D-Ribitol 5-phosphate <=> Diphosphate + CDP-ribitol (R02921, EC 2.7.7.40). Catalysed by D-ribitol-5-phosphate cytidylyltransferase: ISPD (102962555).
6. CDP-ribitol + Phospho-core M3 <=> (GalNAc)1 (GlcNAc)1 (Man)1 (Rib-ol)1 (P)2 (Ser/Thr)1. Phospho-core M3 + CDP-ribitol <=> G13093 + CMP (R12294, EC 2.7.8.-). Catalysed by fukutin: FKTN (102961255).
7. (GalNAc)1 (GlcNAc)1 (Man)1 (Rib-ol)1 (P)2 (Ser/Thr)1 <=> (GalNAc)1 (GlcNAc)1 (Man)1 (Rib-ol)2 (P)3 (Ser/Thr)1. Reaction R12295. No gene is listed for this step.
8. (GalNAc)1 (GlcNAc)1 (Man)1 (Rib-ol)2 (P)3 (Ser/Thr)1 <=> (GalNAc)1 (GlcNAc)1 (Man)1 (Rib-ol)2 (Xyl)1 (P)3 (Ser/Thr)1. UDP-D-xylose + G13094 <=> UDP + G13095 (R12244, EC 2.4.2.61). Catalysed by alpha-dystroglycan beta1,4-xylosyltransferase: TMEM5 (102958532).
9. (GalNAc)1 (GlcNAc)1 (Man)1 (Rib-ol)2 (Xyl)1 (P)3 (Ser/Thr)1 <=> (GalNAc)1 (GlcA)1 (GlcNAc)1 (Man)1 (Rib-ol)2 (Xyl)1 (P)3 (Ser/Thr)1. G13095 + UDP-D-glucuronate <=> G13096 + UDP (R12296, EC 2.4.1.-). Catalysed by beta-1,4-glucuronyltransferase 1: B4GAT1 (102965050).
10. (GalNAc)1 (GlcA)1 (GlcNAc)1 (Man)1 (Rib-ol)2 (Xyl)1 (P)3 (Ser/Thr)1 <=> (GalNAc)1 (GlcA)1 (GlcNAc)1 (Man)1 (Rib-ol)2 (Xyl)2 (P)3 (Ser/Thr)1. G13096 + UDP-D-xylose <=> G13097 + UDP (R12297, EC 2.4.2.-). Catalysed by glycosyltransferase-like protein LARGE: LARGE2 (102949297), LARGE1 (102949773).
11. (GalNAc)1 (GlcA)1 (GlcNAc)1 (Man)1 (Rib-ol)2 (Xyl)2 (P)3 (Ser/Thr)1 <=> (GalNAc)1 (GlcA)2 (GlcNAc)1 (Man)1 (Rib-ol)2 (Xyl)2 (P)3 (Ser/Thr)1. G13097 + UDP-D-glucuronate <=> G13098 + UDP (R12298, EC 2.4.1.-). Catalysed by glycosyltransferase-like protein LARGE: LARGE2, LARGE1.

[Tetrahydrofolate biosynthesis, GTP => THF (module M00126, partly present)]
1. GTP <=> Formamidopyrimidine nucleoside triphosphate. Reaction R00428 (GCH1), as in step 1 of module M00842.
2. Formamidopyrimidine nucleoside triphosphate <=> 2,5-Diaminopyrimidine nucleoside triphosphate. Reaction R05046 (GCH1), as in step 2 of module M00842.
3. 2,5-Diaminopyrimidine nucleoside triphosphate <=> 2,5-Diamino-6-(5'-triphosphoryl-3',4'-trihydroxy-2'-oxopentyl)-amino-4-oxopyrimidine. Reaction R05048 (GCH1), as in step 3 of module M00842.
4. 2,5-Diamino-6-(5'-triphosphoryl-3',4'-trihydroxy-2'-oxopentyl)-amino-4-oxopyrimidine <=> 7,8-Dihydroneopterin 3'-triphosphate. Reaction R04639 (GCH1), as in step 4 of module M00842.
5. 7,8-Dihydroneopterin 3'-triphosphate <=> Dihydroneopterin phosphate. Reaction R04638. No gene is listed for this step.
6. Dihydroneopterin phosphate <=> 7,8-Dihydroneopterin. Reaction R04621. No gene is listed for this step.
- Alternative to steps 5-6: 7,8-Dihydroneopterin 3'-triphosphate <=> 7,8-Dihydroneopterin. 7,8-Dihydroneopterin 3'-triphosphate + 3 H2O <=> 7,8-Dihydroneopterin + 3 Orthophosphate (R04620, EC 3.1.3.1). Catalysed by alkaline phosphatase: ALPL (102951501), ALPI (102970526).
7. 7,8-Dihydroneopterin <=> 6-(Hydroxymethyl)-7,8-dihydropterin. Reaction R03504. No gene is listed for this step.
8. 6-(Hydroxymethyl)-7,8-dihydropterin <=> 6-Hydroxymethyl-7,8-dihydropterin diphosphate. Reaction R03503. No gene is listed for this step.
9. From the product of step 7: 6-(Hydroxymethyl)-7,8-dihydropterin <=> Dihydropteroate. Reaction R03066. No gene is listed for this step.
10. From the product of step 8: 6-Hydroxymethyl-7,8-dihydropterin diphosphate <=> Dihydropteroate. Reaction R03067. No gene is listed for this step.
11. Dihydropteroate <=> Dihydrofolate. ATP + Dihydropteroate + L-Glutamate <=> ADP + Orthophosphate + Dihydrofolate (R02237, EC 6.3.2.17). Catalysed by folylpolyglutamate synthase: FPGS (102953172).
12. Dihydrofolate <=> Tetrahydrofolate. Tetrahydrofolate + NAD+ <=> Dihydrofolate + NADH + H+ (R00936, EC 1.5.1.3). Catalysed by dihydrofolate reductase: DHFR (102951363). Alternatively: Tetrahydrofolate + NADP+ <=> Dihydrofolate + NADPH + H+ (R00939, EC 1.5.1.3). Catalysed by dihydrofolate reductase: DHFR.

[Photorespiration (module M00532, partly present)]
1. D-Ribulose 1,5-bisphosphate <=> 2-Phosphoglycolate + 3-Phospho-D-glycerate. Reaction R03140. No gene is listed for this step.
2. 2-Phosphoglycolate <=> Glycolate. Reaction R01334. No gene is listed for this step.
3. Glycolate + Oxygen <=> Glyoxylate + Hydrogen peroxide (R00475, EC 1.1.3.15). Catalysed by (S)-2-hydroxy-acid oxidase: HAO2 (102957001), HAO1 (102961412).
4. Hydrogen peroxide => Oxygen. 2 Hydrogen peroxide <=> Oxygen + 2 H2O (R00009, EC 1.11.1.6). Catalysed by catalase: CAT (102956762).
5. From the product of step 3: Glyoxylate + L-Glutamate <=> 2-Oxoglutarate + Glycine. Glycine + 2-Oxoglutarate <=> Glyoxylate + L-Glutamate (R00372, EC 2.6.1.44). Catalysed by alanine-glyoxylate transaminase / (R)-3-amino-2-methylpropionate-pyruvate transaminase: AGXT2 (102966139); alanine-glyoxylate transaminase / serine-glyoxylate transaminase / serine-pyruvate transaminase: AGXT (102960731).
- Alternative to step 5: Glyoxylate <=> Glycine. L-Alanine + Glyoxylate <=> Pyruvate + Glycine (R00369, EC 2.6.1.44). Catalysed by alanine-glyoxylate transaminase / (R)-3-amino-2-methylpropionate-pyruvate transaminase: AGXT2; alanine-glyoxylate transaminase / serine-glyoxylate transaminase / serine-pyruvate transaminase: AGXT.
6. Glycine <=> L-Serine. Reaction R00945 (SHMT2, SHMT1), as in step 1 of module M00141.
7. L-Serine + Glyoxylate <=> Hydroxypyruvate + Glycine (R00588, EC 2.6.1.45). Catalysed by alanine-glyoxylate transaminase / serine-glyoxylate transaminase / serine-pyruvate transaminase: AGXT.
8. Hydroxypyruvate <=> D-Glycerate. D-Glycerate + NAD+ <=> Hydroxypyruvate + NADH + H+ (R01388, EC 1.1.1.81). Catalysed by glyoxylate/hydroxypyruvate reductase: GRHPR (102967428). Alternatively: D-Glycerate + NADP+ <=> Hydroxypyruvate + NADPH + H+ (R01392, EC 1.1.1.79, 1.1.1.81). Catalysed by glyoxylate/hydroxypyruvate reductase: GRHPR.
9. D-Glycerate <=> 3-Phospho-D-glycerate. Reaction R01514. No gene is listed for this step.
10. From the product of step 7: Glycine <=> Ammonia. Reaction R01221 (GLDC, DLD, AMT, GCSH), as in step 4 of module M00621.

[NAD biosynthesis, tryptophan => quinolinate => NAD (module M00912, partly present)]
1. L-Tryptophan <=> L-Formylkynurenine. Reaction R00678 (TDO2, IDO2, IDO1), as in step 1 of module M00038.
2. L-Formylkynurenine <=> L-Kynurenine. Reaction R01959 (AFMID), as in step 2 of module M00038.
3. L-Kynurenine <=> 3-Hydroxy-L-kynurenine. Reaction R01960 (102960651, KMO), as in step 3 of module M00038.
4. 3-Hydroxy-L-kynurenine <=> 3-Hydroxyanthranilate. Reaction R02668 (KYNU), as in step 4 of module M00038.
5. 3-Hydroxyanthranilate <=> 2-Amino-3-carboxymuconate semialdehyde. Reaction R02665 (HAAO), as in step 5 of module M00038.
6. 2-Amino-3-carboxymuconate semialdehyde <=> Quinolinate. Quinolinate + H2O <=> 2-Amino-3-carboxymuconate semialdehyde (R04293). Non-enzymatic.
7. Quinolinate <=> Nicotinate D-ribonucleotide. Reaction R03348. No gene is listed for this step.
8. Nicotinate D-ribonucleotide <=> Deamino-NAD+. ATP + Nicotinate D-ribonucleotide <=> Diphosphate + Deamino-NAD+ (R03005, EC 2.7.7.1, 2.7.7.18). Catalysed by nicotinamide mononucleotide adenylyltransferase: NMNAT3 (102954666), NMNAT1 (102962611), NMNAT2 (102970582).
9. Deamino-NAD+ <=> NAD+. ATP + Deamino-NAD+ + L-Glutamine + H2O <=> AMP + Diphosphate + NAD+ + L-Glutamate (R00257, EC 6.3.5.1). Catalysed by NAD+ synthase (glutamine-hydrolysing): NADSYN1 (102953547).

[De novo pyrimidine biosynthesis, glutamine (+ PRPP) => UMP (module M00051, partly present)]
1. L-Glutamine <=> Carbamoyl phosphate. 2 ATP + L-Glutamine + HCO3- + H2O <=> 2 ADP + Orthophosphate + L-Glutamate + Carbamoyl phosphate (R00575, EC 6.3.5.5). Catalysed by carbamoyl-phosphate synthase / aspartate carbamoyltransferase / dihydroorotase: CAD (102971909).
2. Carbamoyl phosphate <=> N-Carbamoyl-L-aspartate. Carbamoyl phosphate + L-Aspartate <=> Orthophosphate + N-Carbamoyl-L-aspartate (R01397, EC 2.1.3.2). Catalysed by carbamoyl-phosphate synthase / aspartate carbamoyltransferase / dihydroorotase: CAD.
3. N-Carbamoyl-L-aspartate <=> (S)-Dihydroorotate. (S)-Dihydroorotate + H2O <=> N-Carbamoyl-L-aspartate (R01993, EC 3.5.2.3). Catalysed by carbamoyl-phosphate synthase / aspartate carbamoyltransferase / dihydroorotase: CAD.
4. (S)-Dihydroorotate <=> Orotate. (S)-Dihydroorotate + Quinone <=> Orotate + Hydroquinone (R01868, EC 1.3.5.2). Catalysed by dihydroorotate dehydrogenase: DHODH (102953464).
5. Orotate + 5-Phospho-alpha-D-ribose 1-diphosphate <=> Orotidine 5'-phosphate. Orotidine 5'-phosphate + Diphosphate <=> Orotate + 5-Phospho-alpha-D-ribose 1-diphosphate (R01870, EC 2.4.2.10). Catalysed by uridine monophosphate synthetase: UMPS (102970593).
6. Orotidine 5'-phosphate <=> UMP. Orotidine 5'-phosphate <=> UMP + CO2 (R00965, EC 4.1.1.23). Catalysed by uridine monophosphate synthetase: UMPS.

[Malonate semialdehyde pathway, propanoyl-CoA => acetyl-CoA (module M00013, partly present)]
1. Propanoyl-CoA <=> Propenoyl-CoA. Electron-transferring flavoprotein + Propanoyl-CoA <=> Reduced electron-transferring flavoprotein + Propenoyl-CoA (R04432, EC 1.3.8.1). Catalysed by butyryl-CoA dehydrogenase: ACADS. Alternatively: Propanoyl-CoA + Oxygen <=> Propenoyl-CoA + Hydrogen peroxide (R12356, EC 1.3.3.6). Catalysed by acyl-CoA oxidase: ACOX3, ACOX1.
2. Propenoyl-CoA <=> 3-Hydroxypropionyl-CoA. 3-Hydroxypropionyl-CoA <=> Propenoyl-CoA + H2O (R03045, EC 4.2.1.17). Catalysed by enoyl-CoA hydratase: ECHS1; enoyl-CoA hydratase / 3-hydroxyacyl-CoA dehydrogenase / 3,2-trans-enoyl-CoA isomerase: EHHADH; enoyl-CoA hydratase / long-chain 3-hydroxyacyl-CoA dehydrogenase: HADHA.
3. 3-Hydroxypropionyl-CoA <=> 3-Hydroxypropanoate. 3-Hydroxypropanoate + CoA <=> 3-Hydroxypropionyl-CoA + H2O (R03158, EC 3.1.2.4). Catalysed by 3-hydroxyisobutyryl-CoA hydrolase: HIBCH (102950534).
4. 3-Hydroxypropanoate <=> 3-Oxopropanoate. Reaction R01608. No gene is listed for this step.
5. 3-Oxopropanoate <=> Acetyl-CoA. 3-Oxopropanoate + CoA + NAD+ <=> Acetyl-CoA + CO2 + NADH + H+ (R00705, EC 1.2.1.18, 1.2.1.27). Catalysed by malonate-semialdehyde dehydrogenase (acetylating) / methylmalonate-semialdehyde dehydrogenase: ALDH6A1 (102960975). Alternatively: 3-Oxopropanoate + CoA + NADP+ <=> Acetyl-CoA + CO2 + NADPH + H+ (R00706, EC 1.2.1.18). Catalysed by malonate-semialdehyde dehydrogenase (acetylating) / methylmalonate-semialdehyde dehydrogenase: ALDH6A1.

[Heme biosynthesis, bacteria, glutamyl-tRNA => coproporphyrin III => heme (module M00926, partly present)]
1. L-Glutamyl-tRNA(Glu) <=> (S)-4-Amino-5-oxopentanoate. Reaction R04109. No gene is listed for this step.
2. (S)-4-Amino-5-oxopentanoate <=> 5-Aminolevulinate. Reaction R02272. No gene is listed for this step.
3. 5-Aminolevulinate <=> Porphobilinogen. Reaction R00036 (ALAD), as in step 2 of module M00868.
4. Porphobilinogen <=> Hydroxymethylbilane. Reaction R00084 (HMBS), as in step 3 of module M00868.
5. Hydroxymethylbilane <=> Uroporphyrinogen III. Reaction R03165 (UROS), as in step 4 of module M00868.
6. Uroporphyrinogen III <=> Coproporphyrinogen III. Reaction R03197 (UROD), as in step 5 of module M00868.
7. Coproporphyrinogen III <=> Coproporphyrin III. Coproporphyrinogen III + 3 Oxygen <=> Coproporphyrin III + 3 Hydrogen peroxide (R04178, EC 1.3.3.15). Catalysed by protoporphyrinogen/coproporphyrinogen III oxidase: PPOX.
8. Coproporphyrin III <=> Fe-coproporphyrin III. Fe-coproporphyrin III + 2 H+ <=> Coproporphyrin III + Fe2+ (R11329, EC 4.99.1.9). Catalysed by protoporphyrin/coproporphyrin ferrochelatase: FECH.
9. Fe-coproporphyrin III <=> Heme. Reaction R11522. No gene is listed for this step.

[O-glycan biosynthesis, mucin type core (module M00056, partly present)]
1. [Protein]-L-serine + UDP-N-acetyl-D-galactosamine <=> Tn antigen. UDP-N-acetyl-D-galactosamine + [Protein]-L-serine <=> UDP + Tn antigen (R05907, EC 2.4.1.41). Catalysed by polypeptide N-acetylgalactosaminyltransferase: GALNTL6 (102949181), GALNT15 (102949214), GALNT4 (102950099), GALNT10 (102952323), GALNT3 (102952586), GALNT5 (102957652), GALNT8 (102957915), GALNT13 (102960032), WBSCR17 (102960415), GALNTL5 (102960836), GALNT18 (102962057), GALNT1 (102963128), GALNT11 (102963209), GALNT2 (102963956), GALNT12 (102964262), GALNT16 (102965161), GALNT14 (102968986), GALNT6 (102969976), GALNT7 (102971381).
2. Tn antigen <=> Thomsen-Friedenreich antigen. UDP-D-galactose + Tn antigen <=> UDP + Thomsen-Friedenreich antigen (R05908, EC 2.4.1.122). Catalysed by glycoprotein-N-acetylgalactosamine 3-beta-galactosyltransferase: C1GALT1 (102965358); C1GALT1-specific chaperone 1: C1GALT1C1 (102964672), C1GALT1C1L (107181133).
3. Thomsen-Friedenreich antigen <=> (Gal)1 (GalNAc)1 (GlcNAc)1 (Ser/Thr)1. UDP-N-acetyl-D-glucosamine + Thomsen-Friedenreich antigen <=> UDP + G00025 (R05912, EC 2.4.1.102). Catalysed by beta-1,3-galactosyl-O-glycosyl-glycoprotein beta-1,6-N-acetylglucosaminyltransferase: GCNT1 (102952027); N-acetylglucosaminyltransferase 3, mucin type: GCNT3 (102952933); beta-1,6-N-acetylglucosaminyltransferase 4: GCNT4 (102964124).
4. From the product of step 1: Tn antigen <=> (GalNAc)1 (GlcNAc)1 (Ser/Thr)1. Reaction R05909. No gene is listed for this step.
5. (GalNAc)1 (GlcNAc)1 (Ser/Thr)1 <=> (GalNAc)1 (GlcNAc)2 (Ser/Thr)1. UDP-N-acetyl-D-glucosamine + G00028 <=> UDP + G00029 (R05915, EC 2.4.1.148). Catalysed by N-acetylglucosaminyltransferase 3, mucin type: GCNT3.
6. From the product of step 1: Tn antigen <=> (GalNAc)1 (GlcNAc)1 (Ser/Thr)1. UDP-N-acetyl-D-glucosamine + Tn antigen <=> UDP + G00031 (R05910, EC 2.4.1.102). Catalysed by beta-1,3-galactosyl-O-glycosyl-glycoprotein beta-1,6-N-acetylglucosaminyltransferase: GCNT1.

[Purine degradation, xanthine => urea (module M00546, partly present)]
1. Xanthine <=> Urate. Reaction R02103 (102969928), as in step 7 of module M00958. Alternatively: Reaction R02107 (102969928), as in step 7 of module M00958.
2. Urate <=> 5-Hydroxyisourate. Urate + Oxygen + H2O <=> 5-Hydroxyisourate + Hydrogen peroxide (R02106, EC 1.7.3.3). Catalysed by urate oxidase: 102971100.
3. 5-Hydroxyisourate <=> 5-Hydroxy-2-oxo-4-ureido-2,5-dihydro-1H-imidazole-5-carboxylate. 5-Hydroxyisourate + H2O <=> 5-Hydroxy-2-oxo-4-ureido-2,5-dihydro-1H-imidazole-5-carboxylate (R06601, EC 3.5.2.17). Catalysed by 5-hydroxyisourate hydrolase: 102970353.
4. 5-Hydroxy-2-oxo-4-ureido-2,5-dihydro-1H-imidazole-5-carboxylate <=> (S)-Allantoin. Reaction R06604. No gene is listed for this step.
5. (S)-Allantoin <=> Allantoate. Reaction R02425. No gene is listed for this step.
6. Allantoate <=> Urea. Allantoate + H2O <=> (S)-Ureidoglycolate + Urea (R02422, EC 3.5.3.4). Catalysed by allantoicase: ALLC (102967487).

[Pyrimidine degradation, uracil => beta-alanine, thymine => 3-aminoisobutanoate (module M00046, partly present)]
1. Uracil <=> 5,6-Dihydrouracil. Reaction R00978 or R00977. No gene is listed for this step.
2. 5,6-Dihydrouracil <=> 3-Ureidopropionate. 5,6-Dihydrouracil + H2O <=> 3-Ureidopropionate (R02269, EC 3.5.2.2). Catalysed by dihydropyrimidinase: DPYS (102967087).
3. 3-Ureidopropionate <=> beta-Alanine. 3-Ureidopropionate + H2O <=> beta-Alanine + CO2 + Ammonia (R00905, EC 3.5.1.6). Catalysed by beta-ureidopropionase: UPB1 (102958013).
4. New starting compound: Thymine <=> (R)-5,6-Dihydrothymine. Reaction R01415 or R11026. No gene is listed for this step.
5. (R)-5,6-Dihydrothymine <=> (R)-3-Ureidoisobutyrate. (R)-5,6-Dihydrothymine + H2O <=> (R)-3-Ureidoisobutyrate (R03055, EC 3.5.2.2). Catalysed by dihydropyrimidinase: DPYS.
6. (R)-3-Ureidoisobutyrate <=> (R)-3-Amino-2-methylpropanoate. (R)-3-Ureidoisobutyrate + H2O <=> (R)-3-Amino-2-methylpropanoate + CO2 + Ammonia (R04666, EC 3.5.1.6). Catalysed by beta-ureidopropionase: UPB1.

[NAD biosynthesis, aspartate => quinolinate => NAD (module M00115, partly present)]
1. L-Aspartate <=> Iminoaspartate. L-Aspartate + NAD+ <=> Iminoaspartate + NADH + H+ (R07410, EC 1.4.1.21). Catalysed by aspartate dehydrogenase: ASPDH (102961245). Alternatively: L-Aspartate + NADP+ <=> Iminoaspartate + NADPH + H+ (R07407, EC 1.4.1.21). Catalysed by aspartate dehydrogenase: ASPDH.
2. Iminoaspartate <=> Quinolinate. Reaction R04292. No gene is listed for this step.
3. Quinolinate <=> Nicotinate D-ribonucleotide. Reaction R03348. No gene is listed for this step.
4. Nicotinate D-ribonucleotide <=> Deamino-NAD+. Reaction R03005 (NMNAT3, NMNAT1, NMNAT2), as in step 8 of module M00912.
5. Deamino-NAD+ <=> NAD+. Reaction R00257 (NADSYN1), as in step 9 of module M00912.

[Lipoic acid biosynthesis, plants and bacteria, octanoyl-ACP => dihydrolipoyl-E2/H (module M00881, partly present)]
1. Octanoyl-[acp] <=> [Lipoyl-carrier protein E2]-N6-octanoyl-L-lysine. Octanoyl-[acp] + Lipoyl-carrier protein E2 <=> [Lipoyl-carrier protein E2]-N6-octanoyl-L-lysine + Acyl-carrier protein (R12427, EC 2.3.1.181). Catalysed by lipoyltransferase 1: LIPT1 (102965675).
2. [Lipoyl-carrier protein E2]-N6-octanoyl-L-lysine <=> Enzyme N6-(dihydrolipoyl)lysine. [Lipoyl-carrier protein E2]-N6-octanoyl-L-lysine + [Fe-S] cluster scaffold protein carrying a [4Fe-4S]2+ cluster + 2 S-Adenosyl-L-methionine + 2 Reduced [2Fe-2S] ferredoxin + 8 H+ <=> Enzyme N6-(dihydrolipoyl)lysine + [Fe-S] cluster scaffold protein + 2 Hydrogen sulfide + 4 Fe2+ + 2 L-Methionine + 2 5'-Deoxyadenosine + 2 Oxidized [2Fe-2S] ferredoxin (R12423, EC 2.8.1.8). Catalysed by lipoyl synthase: LIAS (102960152).
3. From the substrate of step 1: Octanoyl-[acp] <=> [Glycine cleavage system H]-N6-octanoyl-L-lysine. Reaction R12428. No gene is listed for this step.
4. [Glycine cleavage system H]-N6-octanoyl-L-lysine <=> Dihydrolipoylprotein. [Glycine cleavage system H]-N6-octanoyl-L-lysine + [Fe-S] cluster scaffold protein carrying a [4Fe-4S]2+ cluster + 2 S-Adenosyl-L-methionine + 2 Reduced [2Fe-2S] ferredoxin + 8 H+ <=> Dihydrolipoylprotein + [Fe-S] cluster scaffold protein + 2 Hydrogen sulfide + 4 Fe2+ + 2 L-Methionine + 2 5'-Deoxyadenosine + 2 Oxidized [2Fe-2S] ferredoxin (R12424, EC 2.8.1.8). Catalysed by lipoyl synthase: LIAS.

[C21-Steroid hormone biosynthesis, progesterone => corticosterone/aldosterone (module M00108, partly present)]
1. Progesterone <=> 11-Deoxycorticosterone. Progesterone + [Reduced NADPH---hemoprotein reductase] + Oxygen <=> 11-Deoxycorticosterone + [Oxidized NADPH---hemoprotein reductase] + H2O (R02213, EC 1.14.14.16). Catalysed by steroid 21-monooxygenase: 102966729.
2. 11-Deoxycorticosterone <=> Corticosterone. 11-Deoxycorticosterone + 2 Reduced ferredoxin + Oxygen + 2 H+ <=> Corticosterone + 2 Oxidized ferredoxin + H2O (R03851, EC 1.14.15.4). Catalysed by steroid 11beta-monooxygenase: 102972244.
3. Corticosterone <=> 18-Hydroxycorticosterone. Reaction R03262. No gene is listed for this step.
4. 18-Hydroxycorticosterone <=> Aldosterone. Reaction R03263. No gene is listed for this step.

[Phosphatidylethanolamine (PE) biosynthesis, PA => PS => PE (module M00093, partly present)]
1. Phosphatidate <=> CDP-diacylglycerol. CTP + Phosphatidate <=> Diphosphate + CDP-diacylglycerol (R01799, EC 2.7.7.41). Catalysed by phosphatidate cytidylyltransferase: CDS2 (102954588), CDS1 (102963708).
2. CDP-diacylglycerol <=> Phosphatidylserine. Reaction R01800. No gene is listed for this step.
3. Phosphatidylserine <=> Phosphatidylethanolamine. Phosphatidylserine <=> Phosphatidylethanolamine + CO2 (R02055, EC 4.1.1.65). Catalysed by phosphatidylserine decarboxylase: PISD (102953791).

[Further reactions]
- Obtusifoliol <=> 4alpha-Methyl-5alpha-ergosta-8,14,24(28)-trien-3beta-ol. Obtusifoliol + 3 [Reduced NADPH---hemoprotein reductase] + 3 Oxygen <=> 4alpha-Methyl-5alpha-ergosta-8,14,24(28)-trien-3beta-ol + Formate + 3 [Oxidized NADPH---hemoprotein reductase] + 4 H2O (R05731, EC 1.14.14.154). Catalysed by sterol 14alpha-demethylase: 102954144.
- 4alpha-Methyl-5alpha-ergosta-8,14,24(28)-trien-3beta-ol <=> 4alpha-Methylfecosterol. 4alpha-Methyl-5alpha-ergosta-8,14,24(28)-trien-3beta-ol + NADPH + H+ <=> 4alpha-Methylfecosterol + NADP+ (R07483, EC 1.3.1.70). Catalysed by Delta14-sterol reductase: TM7SF2.
- 4alpha-Methylfecosterol <=> 24-Methylenelophenol (R07484, EC 5.3.3.5). Catalysed by cholestenol Delta-isomerase: EBP.
- Delta7-Avenasterol <=> 5-Dehydroavenasterol. Delta7-Avenasterol + 2 Ferrocytochrome b5 + Oxygen + 2 H+ <=> 5-Dehydroavenasterol + 2 Ferricytochrome b5 + 2 H2O (R07486, EC 1.14.19.20). Catalysed by Delta7-sterol 5-desaturase: SC5D.
- 5-Dehydroavenasterol <=> Isofucosterol (R07487, EC 1.3.1.21). Catalysed by 7-dehydrocholesterol reductase: DHCR7.
- Isofucosterol <=> beta-Sitosterol. Isofucosterol + NADPH + H+ <=> beta-Sitosterol + NADP+ (R07488, EC 1.3.1.-). Catalysed by Delta24-sterol reductase: DHCR24.
- Episterol <=> 5-Dehydroepisterol. Episterol + 2 Ferrocytochrome b5 + Oxygen + 2 H+ <=> 5-Dehydroepisterol + 2 Ferricytochrome b5 + 2 H2O (R07491, EC 1.14.19.20). Catalysed by Delta7-sterol 5-desaturase: SC5D.
- 5-Dehydroepisterol <=> 24-Methylenecholesterol (R07492, EC 1.3.1.21). Catalysed by 7-dehydrocholesterol reductase: DHCR7.
- 24-Methylenecholesterol <=> Campesterol. 24-Methylenecholesterol + NADPH + H+ <=> Campesterol + NADP+ (R07493, EC 1.3.1.-). Catalysed by Delta24-sterol reductase: DHCR24.
- (3S)-Citramalyl-CoA <=> Acetyl-CoA + Pyruvate (R00237, EC 4.1.3.25). Catalysed by (S)-citramalyl-CoA lyase: CLYBL (102968359).
- OPC8-CoA <=> trans-2-Enoyl-OPC8-CoA. OPC8-CoA + FAD <=> trans-2-Enoyl-OPC8-CoA + FADH2 (R07888, EC 1.3.3.6). Catalysed by acyl-CoA oxidase: ACOX3, ACOX1.
- 3-Oxo-OPC8-CoA <=> OPC6-CoA. OPC6-CoA + Acetyl-CoA <=> CoA + 3-Oxo-OPC8-CoA (R07891, EC 2.3.1.16). Catalysed by acetyl-CoA acyltransferase 1: ACAA1.
- OPC6-CoA <=> trans-2-Enoyl-OPC6-CoA. OPC6-CoA + FAD <=> trans-2-Enoyl-OPC6-CoA + FADH2 (R07892, EC 1.3.3.6). Catalysed by acyl-CoA oxidase: ACOX3, ACOX1.
- 3-Oxo-OPC6-CoA <=> OPC4-CoA. OPC4-CoA + Acetyl-CoA <=> CoA + 3-Oxo-OPC6-CoA (R07895, EC 2.3.1.16). Catalysed by acetyl-CoA acyltransferase 1: ACAA1.
- OPC4-CoA <=> trans-2-Enoyl-OPC4-CoA. OPC4-CoA + FAD <=> trans-2-Enoyl-OPC4-CoA + FADH2 (R07896, EC 1.3.3.6). Catalysed by acyl-CoA oxidase: ACOX3, ACOX1.
